# Cardiolipin Biosynthesis CL(18:4(6Z,9Z,12Z,15Z)/14:0/20:5(5Z,8Z,11Z,14Z,17Z)/18:0) (SMP0659527)

Organism: Rattus norvegicus
Category: Metabolite Pathway / Metabolic
Propagated by homology from SMP0218994

## Summary
Cardiolipin (CL) is an important component of the inner mitochondrial membrane where it constitutes about 20% of the total lipid composition. It is essential for the optimal function of numerous enzymes that are involved in mitochondrial energy metabolism (Wikipedia). Cardiolipin biosynthesis occurs mainly in the mitochondria, but there also exists an alternative synthesis route for CDP-diacylglycerol that takes place in the endoplasmic reticulum. This second route may supplement this pathway. All membrane-localized enzymes are coloured dark green in the image. First, dihydroxyacetone phosphate (or glycerone phosphate) from glycolysis is used by the cytosolic enzyme glycerol-3-phosphate dehydrogenase [NAD(+)] to synthesize sn-glycerol 3-phosphate. Second, the mitochondrial outer membrane enzyme glycerol-3-phosphate acyltransferase esterifies an acyl-group to the sn-1 position of sn-glycerol 3-phosphate to form 1-acyl-sn-glycerol 3-phosphate (lysophosphatidic acid or LPA). Third, the enzyme 1-acyl-sn-glycerol-3-phosphate acyltransferase converts LPA into phosphatidic acid (PA or 1,2-diacyl-sn-glycerol 3-phosphate) by esterifying an acyl-group to the sn-2 position of the glycerol backbone. PA is then transferred to the inner mitochondrial membrane to continue cardiolipin synthesis. Fourth, magnesium-dependent phosphatidate cytidylyltransferase catalyzes the conversion of PA into CDP-diacylglycerol. Fifth, CDP-diacylglycerol--glycerol-3-phosphate 3-phosphatidyltransferase synthesizes phosphatidylglycerophosphate (PGP). Sixth, phosphatidylglycerophosphatase and protein-tyrosine phosphatase dephosphorylates PGP to form phosphatidylglycerol (PG). Last, cardiolipin synthase catalyzes the synthesis of cardiolipin by transferring a phosphatidyl group from a second CDP-diacylglycerol to PG. It requires a divalent metal cation cofactor.

## References
PMID 15057822, PMID 22673903, PMID 15489334, PMID 15632090